Tepidimicrobiaceae_MAG_09_testmultiplegenomes (TheMEMOLab/SalmonMicrobialGenomeAtlas_SMGA): Purine synthesis
Organism: an organism or community that the file does not name
10 reactions and 11 genes.

1. 1-(5-Phosphoribosyl)-5-amino-4-imidazolecarboxamide:pyrophosphate phosphoribosyltransferase
   5-Amino-4-imidazolecarboxyamide + 5-Phospho-alpha-D-ribose 1-diphosphate → 5-Amino-1-(5-Phospho-D-ribosyl)imidazole-4-carboxamide + H+ + Diphosphate  (cytosol)
   Genes: Tepidimicrobiaceae_MAG_09__testmultiplegenomes.RAST.CDS.2159

2. Phosphoribosylaminoimidazolecarboxamide Formyltransferase, EC 2.1.2.3
   10-Formyltetrahydrofolate + 5-Amino-1-(5-Phospho-D-ribosyl)imidazole-4-carboxamide ⇌ 5-Formamido-1-(5-phospho-D-ribosyl)imidazole-4-carboxamide + 5,6,7,8-Tetrahydrofolate  (cytosol)
   Genes: Tepidimicrobiaceae_MAG_09__testmultiplegenomes.RAST.CDS.952

3. IMP Cyclohydrolase, EC 2.1.2.3, 3.5.4.10
   H2O + IMP ⇌ 5-Formamido-1-(5-phospho-D-ribosyl)imidazole-4-carboxamide  (cytosol)
   Genes: Tepidimicrobiaceae_MAG_09__testmultiplegenomes.RAST.CDS.952

4. phosphoribosylaminoimidazole carboxylase (mutase rxn), EC 5.4.99.18
   5-amino-1-(5-phospho-D-ribosyl)imidazole-4-carboxylate ⇌ 5-phosphoribosyl-5-carboxyaminoimidazole  (cytosol)
   Genes: Tepidimicrobiaceae_MAG_09__testmultiplegenomes.RAST.CDS.956

5. Glutamine Phosphoribosyldiphosphate Amidotransferase, EC 2.4.2.14
   L-glutamine + H2O + 5-Phospho-alpha-D-ribose 1-diphosphate → L-glutamate + Diphosphate + 5-Phospho-beta-D-ribosylamine  (cytosol)
   Genes: Tepidimicrobiaceae_MAG_09__testmultiplegenomes.RAST.CDS.955

6. phosphoribosylglycinamide synthetase
   ATP + Glycine + 5-Phospho-beta-D-ribosylamine → ADP + N1-(5-Phospho-D-ribosyl)glycinamide + H+ + phosphate  (cytosol)
   Genes: Tepidimicrobiaceae_MAG_09__testmultiplegenomes.RAST.CDS.951 or Tepidimicrobiaceae_MAG_09__testmultiplegenomes.RAST.CDS.137

7. phosphoribosylglycinamide formyltransferase, irreversible
   10-Formyltetrahydrofolate + N1-(5-Phospho-D-ribosyl)glycinamide → N2-Formyl-N1-(5-phospho-D-ribosyl)glycinamide + H+ + 5,6,7,8-Tetrahydrofolate  (cytosol)
   Genes: Tepidimicrobiaceae_MAG_09__testmultiplegenomes.RAST.CDS.953

8. Phosphoribosylformylglycinamidine Synthase, EC 6.3.5.3
   ATP + N2-Formyl-N1-(5-phospho-D-ribosyl)glycinamide + L-glutamine + H2O → ADP + 2-(Formamido)-N1-(5-phospho-D-ribosyl)acetamidine + L-glutamate + H+ + phosphate  (cytosol)
   Genes: (Tepidimicrobiaceae_MAG_09__testmultiplegenomes.RAST.CDS.957 or Tepidimicrobiaceae_MAG_09__testmultiplegenomes.RAST.CDS.1458) and (Tepidimicrobiaceae_MAG_09__testmultiplegenomes.RAST.CDS.957 or Tepidimicrobiaceae_MAG_09__testmultiplegenomes.RAST.CDS.1458)

9. phosphoribosylaminoimidazole synthase, EC 6.3.3.1
   ATP + 2-(Formamido)-N1-(5-phospho-D-ribosyl)acetamidine → ADP + 5-amino-1-(5-phospho-D-ribosyl)imidazole + 2 H+ + phosphate  (cytosol)
   Genes: Tepidimicrobiaceae_MAG_09__testmultiplegenomes.RAST.CDS.954

10. phosphoribosylaminoimidazolesuccinocarboxamide synthase, EC 6.3.2.6
   5-amino-1-(5-phospho-D-ribosyl)imidazole-4-carboxylate + L-aspartate + ATP → (S)-2-[5-Amino-1-(5-phospho-D-ribosyl)imidazole-4-carboxamido]succinate + ADP + H+ + phosphate  (cytosol)
   Genes: Tepidimicrobiaceae_MAG_09__testmultiplegenomes.RAST.CDS.1459